Ribosome - Staphylococcus epidermidis SEI
KEGG pathway seps03010
Organism: Staphylococcus epidermidis SEI (Prokaryotes > Bacteria > Bacilli > Staphylococcus)
Derived from the reference map by orthology, which does not show that the pathway is active here.
Class: Genetic Information Processing > Translation

## Genes
- DP17_1535: 16S ribosomal RNA [K01977]
- DP17_1585: 16S ribosomal RNA [K01977]
- DP17_1588: 16S ribosomal RNA [K01977]
- DP17_489: 16S ribosomal RNA [K01977]
- DP17_608: 16S ribosomal RNA [K01977]
- DP17_708: 16S ribosomal RNA [K01977]
- DP17_1536: 23S ribosomal RNA [K01980]
- DP17_1586: 23S ribosomal RNA [K01980]
- DP17_1589: 23S ribosomal RNA [K01980]
- DP17_486: 23S ribosomal RNA [K01980]
- DP17_607: 23S ribosomal RNA [K01980]
- DP17_706: 23S ribosomal RNA [K01980]
- DP17_1537: 5S ribosomal RNA [K01985]
- DP17_1576: 5S ribosomal RNA [K01985]
- DP17_1587: 5S ribosomal RNA [K01985]
- DP17_1590: 5S ribosomal RNA [K01985]
- DP17_485: 5S ribosomal RNA [K01985]
- DP17_606: 5S ribosomal RNA [K01985]
- DP17_705: 5S ribosomal RNA [K01985]
- rpsA (DP17_126): 30S ribosomal protein S1 [K02945]
- rpsB (DP17_2262): ribosomal protein S2 [K02967]
- rpsC (DP17_769): ribosomal protein S3 [K02982]
- rpsD (DP17_349): ribosomal protein S4 [K02986]
- rpsE (DP17_758): ribosomal protein S5 [K02988]
- rpsF (DP17_1447): ribosomal protein S6 [K02990]
- rpsG (DP17_1620): ribosomal protein S7 [K02992]
- rpsH (DP17_761): 30S ribosomal protein S8 [K02994]
- rpsI (DP17_742): 30S ribosomal protein S9 [K02996]
- rpsJ (DP17_776): ribosomal protein S10 [K02946]
- rpsK (DP17_750): 30S ribosomal protein S11 [K02948]
- rpsL (DP17_1619): ribosomal protein S12 [K02950]
- rpsM (DP17_751): 30S ribosomal protein S13 [K02952]
- rpsN2 (DP17_2342): alternate 30S ribosomal protein S14 [K02954]
- rpsN1 (DP17_762): 30S ribosomal protein S14 [K02954]
- rpsO (DP17_2279): ribosomal protein S15 [K02956]
- rpsP (DP17_2244): ribosomal protein S16 [K02959]
- rpsQ (DP17_766): 30S ribosomal protein S17 [K02961]
- rpsR (DP17_1449): ribosomal protein S18 [K02963]
- rpsS (DP17_771): ribosomal protein S19 [K02965]
- rpsT (DP17_229): ribosomal protein S20 [K02968]
- rpsU (DP17_219): ribosomal protein S21 [K02970]
- rplA (DP17_1612): ribosomal protein L1 [K02863]
- rplB (DP17_772): ribosomal protein L2 [K02886]
- rplC (DP17_775): 50S ribosomal protein L3 [K02906]
- rplD (DP17_774): 50S ribosomal protein L4 [K02926]
- rplE (DP17_763): 50S ribosomal protein L5 [K02931]
- rplF (DP17_760): ribosomal protein L6 [K02933]
- DP17_1618: ribosomal L7Ae/L30e/S12e/Gadd45 family protein [K07590]
- rplI (DP17_1384): ribosomal protein L9 [K02939]
- rplJ (DP17_1613): 50S ribosomal protein L10 [K02864]
- rplK (DP17_1611): ribosomal protein L11 [K02867]
- rplL (DP17_1614): ribosomal protein L7/L12 [K02935]
- rplM (DP17_743): ribosomal protein L13 [K02871]
- rplN (DP17_765): ribosomal protein L14 [K02874]
- rplO (DP17_756): ribosomal protein L15 [K02876]
- rplP (DP17_768): ribosomal protein L16 [K02878]
- rplQ (DP17_748): ribosomal protein L17 [K02879]
- rplR (DP17_759): ribosomal protein L18 [K02881]
- rplS (DP17_2247): ribosomal protein L19 [K02884]
- rplT (DP17_309): ribosomal protein L20 [K02887]
- rplU (DP17_286): ribosomal protein L21 [K02888]
- rplV (DP17_770): ribosomal protein L22 [K02890]
- rplW (DP17_773): 50S ribosomal protein L23 [K02892]
- rplX (DP17_764): ribosomal protein L24 [K02895]
- DP17_1559: ribosomal protein L25, Ctc-form [K02897]
- rpmA (DP17_284): ribosomal protein L27 [K02899]
- rpmB (DP17_2230): ribosomal protein L28 [K02902]
- rpmC (DP17_767): ribosomal protein L29 [K02904]
- rpmD (DP17_757): ribosomal protein L30 [K02907]
- rpmE (DP17_662): ribosomal protein L31 [K02909]
- rpmF (DP17_2160): ribosomal protein L32 [K02911]
- rpmG (DP17_195): ribosomal protein L33 [K02913]
- rpmG (DP17_2341): ribosomal protein L33 [K02913]
- rpmH (DP17_1399): ribosomal protein L34 [K02914]
- rpmI (DP17_310): ribosomal protein L35 [K02916]
- rpmJ (DP17_752): ribosomal protein L36 [K02919]
